One subsystem of AGORA2 Escherichia coli 2845350, a genome-scale metabolic model of Escherichia coli 2845350, version 2.01: 38 reactions and 65 genes.

1. 6-phospho-beta-glucosidase, EC 3.2.1.86
   H2O + Salicin 6-phosphate => 2-(Hydroxymethyl)phenol + D-Glucose 6-phosphate  (cytosol)
   Genes: WP_001425681.1 or WP_001392547.1 or EC2845350_RS16805 or WP_001338826.1 or EC2845350_RS21730

2. alpha-D-Glucose 6-phosphate ketol-isomerase, EC 5.3.1.9
   D-Glucose 6-phosphate <=> beta-D-glucose 6-phosphate  (cytosol)
   Genes: EC2845350_RS23225 or WP_000789986.1

3. beta-D-Glucose 6-phosphate ketol-isomerase, EC 5.3.1.9
   beta-D-glucose 6-phosphate <=> D-Fructose 6-phosphate  (cytosol)
   Genes: EC2845350_RS23225 or WP_000789986.1

4. Phosphofructokinase, EC 2.7.1.11
   ATP + D-Fructose 6-phosphate => ADP + D-Fructose 1,6-bisphosphate + H+  (cytosol)
   Genes: 1116124.3.2062_23.peg or 1116124.3.4437_22.peg

5. Fructose-Bisphosphate Aldolase, EC 4.1.2.13
   D-Fructose 1,6-bisphosphate <=> Dihydroxyacetone phosphate + Glyceraldehyde 3-phosphate  (cytosol)
   Genes: 1116124.3.2496_4.peg or 1116124.3.3300_5.peg

6. Triose-Phosphate Isomerase, EC 5.3.1.1
   Dihydroxyacetone phosphate <=> Glyceraldehyde 3-phosphate  (cytosol)
   Genes: 1116124.3.4441_45.peg

7. Glyceraldehyde-3-Phosphate Dehydrogenase, EC 1.2.1.12, 1.2.1.59
   Glyceraldehyde 3-phosphate + NAD+ + phosphate <=> 3-Phospho-D-glyceroyl phosphate + H+ + NADH  (cytosol)
   Genes: 1116124.3.1716_11.peg

8. Acylphosphatase, EC 3.6.1.7
   3-Phospho-D-glyceroyl phosphate + H2O => 3-Phospho-D-glycerate + H+ + phosphate  (cytosol)
   Genes: EC2845350_RS06515

9. Phosphoglycerate Kinase, EC 2.7.2.3
   3-Phospho-D-glycerate + ATP <=> 3-Phospho-D-glyceroyl phosphate + ADP  (cytosol)
   Genes: 1116124.3.3301_30.peg

10. Diphosphoglyceromutase, EC 5.4.2.4
   3-Phospho-D-glyceroyl phosphate <=> 2,3-bisphosphonato-D-glycerate(5-) + H+  (cytosol)
   Genes: EC2845350_RS12620

11. Phosphoglycerate Mutase, EC 5.4.2.1, 5.4.2.11, 5.4.2.12
   D-Glycerate 2-phosphate <=> 3-Phospho-D-glycerate  (cytosol)
   Genes: 1116124.3.4127_34.peg or 1116124.3.5022_33.peg or 1116124.3.933_33.peg

12. Fructose-Bisphosphatase, EC 3.1.3.11
   D-Fructose 1,6-bisphosphate + H2O => D-Fructose 6-phosphate + phosphate  (cytosol)
   Genes: 1116124.3.3305_10.peg or 1116124.3.4447_10.peg or 1116124.3.4766_8.peg

13. Glucose-6-Phosphate Isomerase, EC 5.3.1.9
   D-Glucose 6-phosphate <=> D-Fructose 6-phosphate  (cytosol)
   Genes: 1116124.3.4539_27.peg

14. phosphoglucomutase, EC 5.4.2.2
   beta D-Glucose 1-phosphate <=> beta-D-glucose 6-phosphate  (cytosol)
   Genes: (WP_001400286.1 or EC2845350_RS08570) or (EC2845350_RS08570 or WP_001400286.1)

15. Phosphoglucomutase, EC 5.4.2.2, 5.4.2.5, 5.4.2.8
   D-Glucose 1-phosphate <=> D-Glucose 6-phosphate  (cytosol)
   Genes: (EC2845350_RS04480 or WP_001719849.1) or (EC2845350_RS08570 or WP_001400286.1)

16. Salicin 6 phosphate glucohydrolase, EC 3.2.1.86
   H2O + Salicin 6-phosphate => 2-(Hydroxymethyl)phenol + beta-D-glucose 6-phosphate  (cytosol)
   Genes: EC2845350_RS15935 or (WP_001392547.1 or EC2845350_RS16805 or WP_001338826.1 or EC2845350_RS21730 or WP_001425681.1) or (WP_001338826.1 or EC2845350_RS21730 or EC2845350_RS16805 or WP_001392547.1 or WP_001425681.1)

17. Arbutin 6-phosphate glucohydrolase, EC 3.2.1.86
   Arbutin 6-phosphate + H2O => D-Glucose 6-phosphate + Hydroquinone  (cytosol)
   Genes: WP_001425681.1 or WP_001392547.1 or EC2845350_RS16805 or EC2845350_RS21730 or WP_001338826.1

18. Arbutin 6-phosphate glucohydrolase, EC 3.2.1.86
   Arbutin 6-phosphate + H2O => beta-D-glucose 6-phosphate + Hydroquinone  (cytosol)
   Genes: EC2845350_RS15935 or (WP_001338826.1 or EC2845350_RS21730 or EC2845350_RS16805 or WP_001392547.1 or WP_001425681.1) or (WP_001338826.1 or EC2845350_RS21730 or WP_001392547.1 or EC2845350_RS16805 or WP_001425681.1)

19. alpha-D-Hexose 1-phosphate 1,6-phosphomutase
   alpha-D-Hexose 1-phosphate <=> alpha-D-Hexose 6-phosphate  (cytosol)
   Genes: EC2845350_RS08570 or WP_001400286.1

20. alcohol dehydrogenase (ethanol), EC 1.1.1.1, 1.1.1.71
   Ethanol + NAD+ <=> Acetaldehyde + H+ + NADH  (cytosol)
   Genes: (EC2845350_RS20935 or EC2845350_RS07905 or EC2845350_RS09210 or EC2845350_RS24520 or WP_000855625.1 or EC2845350_RS02445) or (EC2845350_RS02445 or EC2845350_RS09210 or EC2845350_RS07905 or EC2845350_RS24520 or WP_000855625.1 or EC2845350_RS20935)

21. Aldehyde Dehydrogenase (Acetaldehyde, NAD), EC 1.2.1.3, 1.2.1.5
   Acetaldehyde + H2O + NAD+ => Acetate + 2 H+ + NADH  (cytosol)
   Genes: WP_001400308.1 or WP_000183976.1 or WP_000153502.1

22. Acetyl Coenzyme A Synthetase, EC 6.2.1.1
   Acetate + ATP + CoA => Acetyl-CoA + AMP + Diphosphate  (cytosol)
   Genes: WP_000078239.1 or EC2845350_RS23480

23. pyruvate dehydrogenase (dihydrolipoamide) reversible, EC 2.3.1.12
   S-Acetyldihydrolipoamide + CoA <=> Acetyl-CoA + dihydrolipoamide  (cytosol)
   Genes: EC2845350_RS01250

24. pyruvate dehydrogenase (dihydrolipoamide dehydrogenase), EC 1.8.1.4
   dihydrolipoamide + NAD+ => H+ + lipoamide + NADH  (cytosol)
   Genes: EC2845350_RS01255 or EC2845350_RS01255 or EC2845350_RS02335

25. aldehyde dehydrogenase D glyceraldehyde NAD
   D-Glyceraldehyde + H2O + NAD+ => D-glycerate + 2 H+ + NADH  (cytosol)
   Genes: WP_001400308.1 or WP_000153502.1 or WP_000183976.1

26. 6-phospho-beta-glucosidase, EC 3.2.1.86
   6-Phospho-beta-D-glucosyl-(1,4)-D-glucose + H2O => D-Glucose 6-phosphate + D-glucose  (cytosol)
   Genes: (WP_001392547.1 or EC2845350_RS16805 or WP_001338826.1 or EC2845350_RS21730 or WP_001425681.1) or (WP_001425681.1 or EC2845350_RS16805 or WP_001392547.1 or EC2845350_RS21730 or WP_001338826.1)

27. aldose 1-epimerase (glucose), reversible, EC 5.1.3.3
   beta D-glucose <=> D-glucose  (cytosol)
   Genes: (WP_001401399.1 or EC2845350_RS04895) or EC2845350_RS04910

28. Hexokinase (D-Glucose:ATP), EC 2.7.1.1, 2.7.1.2
   ATP + D-glucose => ADP + D-Glucose 6-phosphate + H+  (cytosol)
   Genes: WP_024171322.1 or EC2845350_RS14325

29. Enolase, EC 4.2.1.11
   D-Glycerate 2-phosphate <=> H2O + Phosphoenolpyruvate  (cytosol)
   Genes: 1116124.3.3176_3.peg

30. Pyruvate Kinase, EC 2.7.1.40
   ADP + H+ + Phosphoenolpyruvate => ATP + Pyruvate  (cytosol)
   Genes: 1116124.3.2013_36.peg or 1116124.3.2204_36.peg

31. L-Lactate Dehydrogenase, EC 1.1.1.27
   L-lactate + NAD+ <=> H+ + NADH + Pyruvate  (cytosol)
   Genes: EC2845350_RS21075 or EC2845350_RS21075

32. phosphoenolpyruvate synthase, EC 2.7.9.2
   ATP + H2O + Pyruvate => AMP + 2 H+ + Phosphoenolpyruvate + phosphate  (cytosol)
   Genes: EC2845350_RS10545 or WP_001425673.1

33. fructose-1-phosphate kinase, EC 2.7.1.56
   ATP + D-Fructose 1-phosphate => ADP + D-Fructose 1,6-bisphosphate + H+  (cytosol)
   Genes: (unknown gene and (WP_000091263.1 or EC2845350_RS13260)) or (WP_000053415.1 or EC2845350_RS04900)

34. Glucose-1-phosphatase, irreversible
   D-Glucose 1-phosphate + H2O => D-glucose + phosphate  (cytosol)
   Genes: EC2845350_RS06665 or WP_001428562.1

35. glucose-1-phosphate adenylyltransferase, EC 2.7.7.27
   ATP + D-Glucose 1-phosphate + H+ => ADP alpha-D-glucoside(2-) + Diphosphate  (cytosol)
   Genes: (EC2845350_RS20205 or WP_000253975.1) and unknown gene

36. ATPD-glucose 6-phosphotransferase, EC 2.7.1.1
   ATP + beta D-glucose => ADP + beta-D-glucose 6-phosphate + H+  (cytosol)
   Genes: WP_024171322.1 or EC2845350_RS14325

37. 3-Phospho-D-erythronate hydro-lyase
   3-Phospho-D-erythronate <=> H2O + Phosphoenol-4-deoxy-3-tetrulosonate  (cytosol)
   Genes: WP_001255628.1 or EC2845350_RS13745

38. Phosphofructokinase, EC 2.7.1.11
   ATP + D-Tagatose 6-phosphate => ADP + H+ + D-Tagatose 1,6-biphosphate  (cytosol)
   Genes: ((WP_000091263.1 or EC2845350_RS13260) and unknown gene) or EC2845350_RS22730 or WP_001400232.1 or (WP_000053415.1 or EC2845350_RS04900)

Subsystem: Glycolysis/gluconeogenesis